# Galactose metabolism - Xanthomonas citri pv. citri UI7
KEGG pathway xcu00052
Organism: Xanthomonas citri pv. citri UI7 (Prokaryotes > Bacteria > other Gammaproteobacteria > Xanthomonas)
Projected from a reference pathway through KEGG orthologs, so not all of it need apply to this organism.
Class: Metabolism > Carbohydrate metabolism

## Galactonate degradation, De Ley-Doudoroff pathway, galactonate => glycerate-3P (module M00552, complete in this genome)
(1) D-Galactonate => 2-Dehydro-3-deoxy-D-galactonate. D-Galactonate <=> 2-Dehydro-3-deoxy-D-galactonate + H2O (R03033, EC 4.2.1.6). Catalysed by galactonate dehydratase: J159_01907.
(2) 2-Dehydro-3-deoxy-D-galactonate => 2-Dehydro-3-deoxy-6-phospho-D-galactonate. ATP + 2-Dehydro-3-deoxy-D-galactonate <=> ADP + 2-Dehydro-3-deoxy-6-phospho-D-galactonate (R03387, EC 2.7.1.58). Catalysed by 2-dehydro-3-deoxygalactonokinase: J159_01905.
(3) 2-Dehydro-3-deoxy-6-phospho-D-galactonate => D-Glyceraldehyde 3-phosphate. 2-Dehydro-3-deoxy-6-phospho-D-galactonate <=> Pyruvate + D-Glyceraldehyde 3-phosphate (R01064, EC 4.1.2.21). Catalysed by 2-dehydro-3-deoxyphosphogalactonate aldolase: J159_01908.
(4) D-Glyceraldehyde 3-phosphate => 3-Phospho-D-glyceroyl phosphate. D-Glyceraldehyde 3-phosphate + Orthophosphate + NAD+ <=> 3-Phospho-D-glyceroyl phosphate + NADH + H+ (R01061, EC 1.2.1.12). Catalysed by glyceraldehyde 3-phosphate dehydrogenase (phosphorylating): J159_03511.
(5) 3-Phospho-D-glyceroyl phosphate => 3-Phospho-D-glycerate. ATP + 3-Phospho-D-glycerate <=> ADP + 3-Phospho-D-glyceroyl phosphate (R01512, EC 2.7.2.3). Catalysed by phosphoglycerate kinase: J159_03506.

## UDP-Galf biosynthesis, UDP-Glc => UDP-Galf (module M01004, complete in this genome)
(1) UDP-glucose <=> UDP-alpha-D-galactose (R00291, EC 5.1.3.2). Catalysed by UDP-glucose 4-epimerase: J159_03892.
(2) UDP-alpha-D-galactose <=> UDP-alpha-D-galactofuranose (R00505, EC 5.4.99.9). Catalysed by UDP-galactopyranose mutase: J159_03894.

## Further reactions
- D-Galactose <=> alpha-D-Galactose (R10619, EC 5.1.3.3). Catalysed by aldose 1-epimerase: J159_01425.
- D-Tagatose 6-phosphate <=> D-Tagatose 1,6-bisphosphate. D-Tagatose 6-phosphate + ATP <=> D-Tagatose 1,6-bisphosphate + ADP (R03236, EC 2.7.1.11). Catalysed by ATP-dependent phosphofructokinase / diphosphate-dependent phosphofructokinase: J159_03597.
- D-Galactose => D-Galactono-1,4-lactone. D-Galactose + NAD+ <=> D-Galactono-1,4-lactone + NADH + H+ (R01094, EC 1.1.1.48). Catalysed by D-galactose 1-dehydrogenase: J159_00919.
- D-Galactose => D-Galactono-1,4-lactone. D-Galactose + NADP+ <=> D-Galactono-1,4-lactone + NADPH + H+ (R01097, EC 1.1.1.48). Catalysed by D-galactose 1-dehydrogenase: J159_00919.
- Lactose => alpha-D-Glucose + D-Galactose. Lactose + H2O <=> alpha-D-Glucose + D-Galactose (R01678, EC 3.2.1.23). Catalysed by beta-galactosidase: J159_04380, J159_01448, J159_00826.
- alpha-D-Glucose <=> alpha-D-Glucose 6-phosphate. ATP + alpha-D-Glucose <=> ADP + alpha-D-Glucose 6-phosphate (R01786, EC 2.7.1.2). Catalysed by glucokinase: J159_02217, J159_03231, J159_03277.
- Galactan => D-Galactose. Galactan + H2O <=> D-Galactose + Galactan (R01105, EC 3.2.1.23). Catalysed by beta-galactosidase: J159_04380, J159_01448, J159_00826; beta-galactosidase: J159_03239, J159_03245.
- Sucrose => D-Glucose + D-Fructose. Sucrose + H2O <=> D-Fructose + D-Glucose (R00801, EC 3.2.1.20). Catalysed by alpha-glucosidase: J159_03472, J159_02766, J159_02770.
- D-Glucose 1-phosphate <=> UDP-glucose. UTP + D-Glucose 1-phosphate <=> Diphosphate + UDP-glucose (R00289, EC 2.7.7.9). Catalysed by UTP--glucose-1-phosphate uridylyltransferase: J159_02452.
- D-Glucose 1-phosphate <=> alpha-D-Glucose 6-phosphate (R00959, EC 5.4.2.2). Catalysed by phosphomannomutase / phosphoglucomutase: J159_03736, J159_04063.

## Modules complete in this genome
- Galactonate degradation, De Ley-Doudoroff pathway, galactonate => glycerate-3P (M00552)
- UDP-Galf biosynthesis, UDP-Glc => UDP-Galf (M01004)
